One subsystem of AGORA2 Streptococcus pneumoniae PNI0002, a genome-scale metabolic model of Streptococcus pneumoniae PNI0002, version 2.01: 22 reactions and 15 genes.

1. Carbamoyl-Phosphate Synthase (Glutamine-Hydrolysing), EC 6.3.5.5
   2 ATP + L-glutamine + Water + Bicarbonate → 2 ADP + Carbamoyl phosphate + L-glutamate + 2 proton + hydrogenphosphate  (cytosol)
   Genes: 1159087.3.1094_4.peg or 1159087.3.1095_1.peg
   Rhea 18636; KEGG R00575; MetaNetX MNXR96485

2. aspartate carbamoyltransferase, EC 2.1.3.2
   L-aspartate + Carbamoyl phosphate → N-Carbamoyl-L-aspartate + proton + hydrogenphosphate  (cytosol)
   Genes: 1159087.3.1093_5.peg
   Rhea 20016; KEGG R01397; MetaNetX MNXR96080

3. Dihydroorotase, EC 3.5.2.3
   (S)-dihydroorotate + Water ⇌ N-Carbamoyl-L-aspartate + proton  (cytosol)
   Genes: 1159087.3.1196_6.peg
   Rhea 24299; KEGG R01993; MetaNetX MNXR97428

4. CTP Synthase (Glutamine), EC 6.3.4.2
   ATP + L-glutamine + Water + UTP → ADP + CTP + L-glutamate + 2 proton + hydrogenphosphate  (cytosol)
   Genes: 1159087.3.1363_19.peg
   Rhea 26429; KEGG R00573; MetaNetX MNXR96945

5. Fumarate dependent DHORD, EC 1.3.98.1
   (S)-dihydroorotate + Fumarate → Orotate + Succinate  (cytosol)
   Genes: 1159087.3.237_9.peg

6. Orotidine-5-phosphate pyrophosphate phosphoribosyltransferase, EC 2.4.2.10
   Orotate + 5-Phospho-alpha-D-ribose 1-diphosphate → Orotidine 5-phosphate + Diphosphate  (cytosol)
   Genes: 1159087.3.178_13.peg
   MetaNetX MNXR69599

7. Orotidine-5-Phosphate Decarboxylase, EC 4.1.1.23
   proton + Orotidine 5-phosphate → Carbon dioxide + UMP  (cytosol)
   Genes: 1159087.3.177_14.peg
   Rhea 11599; KEGG R00965; MetaNetX MNXR102190

8. Uridine Kinase (ATP:Uridine), EC 2.7.1.213, 2.7.1.48
   ATP + Uridine → ADP + proton + UMP  (cytosol)
   Genes: PNI0002_RS11135
   KEGG R00964; MetaNetX MNXR105162

9. cytidine kinase (dCTP:Cytidine), EC 2.7.1.48
   Cytidine + dCTP → CMP + dCDP + proton  (cytosol)
   Genes: PNI0002_RS11135
   MetaNetX MNXR73903

10. cytidine kinase (dUTP:Cytidine), EC 2.7.1.48
   Cytidine + dUTP → CMP + dUDP + proton  (cytosol)
   Genes: PNI0002_RS11135
   MetaNetX MNXR73904

11. cytidine kinase (dATP:Cytidine), EC 2.7.1.48
   Cytidine + dATP → CMP + dADP + proton  (cytosol)
   Genes: PNI0002_RS11135
   MetaNetX MNXR59265

12. cytidine kinase (dGTP:Cytidine), EC 2.7.1.48
   Cytidine + dGTP → CMP + dGDP + proton  (cytosol)
   Genes: PNI0002_RS11135
   MetaNetX MNXR73843

13. cytidine kinase (dTTP:Cytidine), EC 2.7.1.48
   Cytidine + dTTP → CMP + dTDP + proton  (cytosol)
   Genes: PNI0002_RS11135
   MetaNetX MNXR73844

14. uridine kinase (GTP:Uridine), EC 2.7.1.48
   GTP + Uridine → GDP + proton + UMP  (cytosol)
   Genes: PNI0002_RS11135
   KEGG R00968; MetaNetX MNXR105163

15. uridine kinase (ITP:Uridine), EC 2.7.1.48
   ITP(3-) + Uridine → proton + IDP(3-) + UMP  (cytosol)
   Genes: PNI0002_RS11135
   KEGG R00970; MetaNetX MNXR105164

16. uridine kinase (UTP:Uridine), EC 2.7.1.48
   Uridine + UTP → proton + UDP + UMP  (cytosol)
   Genes: PNI0002_RS11135
   MetaNetX MNXR73712

17. uridine kinase (dCTP:Uridine), EC 2.7.1.48
   dCTP + Uridine → dCDP + proton + UMP  (cytosol)
   Genes: PNI0002_RS11135
   MetaNetX MNXR73895

18. uridine kinase (dUTP:Uridine), EC 2.7.1.48
   dUTP + Uridine → dUDP + proton + UMP  (cytosol)
   Genes: PNI0002_RS11135
   MetaNetX MNXR73896

19. uridine kinase (dATP:Uridine), EC 2.7.1.48
   dATP + Uridine → dADP + proton + UMP  (cytosol)
   Genes: PNI0002_RS11135
   MetaNetX MNXR59266

20. uridine kinase (dGTP:Uridine), EC 2.7.1.48
   dGTP + Uridine → dGDP + proton + UMP  (cytosol)
   Genes: PNI0002_RS11135
   MetaNetX MNXR73814

21. uridine kinase (dTTP:Uridine), EC 2.7.1.48
   dTTP + Uridine → dTDP + proton + UMP  (cytosol)
   Genes: PNI0002_RS11135
   MetaNetX MNXR73845

22. yUMP synthetase, EC 4.2.1.70
   alpha-D-Ribose 5-phosphate + uracil ⇌ Water + Pseudouridine 5-phosphate  (cytosol)
   Genes: (PNI0002_RS11125 and PNI0002_RS05860) or (PNI0002_RS08675 and unknown genes and PNI0002_RS13965 and unknown gene and (PNI0002_RS10400 or PNI0002_RS04000))
   MetaNetX MNXR70083

Subsystem: Pyrimidine synthesis